Path2Models BMID000000142540: Arachidonic acid metabolism
Organism: Mycobacterium tuberculosis str. Beijing/NITR203
1 reaction and 2 genes.
The model assigns no subsystems; reactions are grouped by the KEGG pathway of their KEGG reaction, so a group may be only a fragment of its pathway. Arrows are two-way because the pipeline did not curate directions.

1. (5-Glutamyl)-peptide:amino-acid 5-glutamyltransferase, EC 2.3.2.2
   H(+) + an L-amino acid + leukotriene C4 ⇌ 5-L-glutamyl amino acid + leukotriene D4  (intracellular)
   Genes: J112_04155 or J112_12845

Genes: J112_04155, J112_12845